One subsystem of KBase model GCF_000828615.1, a genome-scale metabolic model of Thiolapillus brandeum: 19 reactions and 18 genes.
The model file names no subsystems; reactions are grouped by the subsystem or pathway that their identifiers have in BiGG, VMH, KEGG or MetaCyc, so a group may be only a fragment of its pathway.

reaction | equation | compartment | EC | gene rule | PMID
ATP:shikimate 3-phosphotransferase | ATP + Shikimate ⇌ ADP + H+ + 3-phosphoshikimate | cytosol | 2.7.1.71 | TBH_RS00875 | -
Phosphoenolpyruvate:3-phosphoshikimate 5-O-(1-carboxyvinyl)-transferase | Phosphoenolpyruvate + 3-phosphoshikimate ⇌ Phosphate + 5-O--1-Carboxyvinyl-3-phosphoshikimate | cytosol | 2.5.1.19 | TBH_RS10965 | -
5-O-(1-Carboxyvinyl)-3-phosphoshikimate phosphate-lyase (chorismate-forming) | 5-O--1-Carboxyvinyl-3-phosphoshikimate → Phosphate + Chorismate | cytosol | 4.2.3.5 | TBH_RS11415 | -
Chorismate pyruvate-lyase (amino-accepting) | L-Glutamine + Chorismate → Pyruvate + L-Glutamate + H+ + Anthranilate | cytosol | 4.1.3.27 | TBH_RS00290 and TBH_RS00295 | -
N-(5-Phospho-D-ribosyl)anthranilate:pyrophosphate phosphoribosyl-transferase | Anthranilate + PRPP → PPi + H+ + N-5-phosphoribosyl-anthranilate | cytosol | 2.4.2.18 | TBH_RS00300 | -
N-(5-Phospho-beta-D-ribosyl)anthranilate ketol-isomerase | N-5-phosphoribosyl-anthranilate ⇌ 1-(2-carboxyphenylamino)-1-deoxyribulose 5-phosphate | cytosol | 5.3.1.24 | TBH_RS06620 | -
1-(2-Carboxyphenylamino)-1-deoxy-D-ribulose-5-phosphate carboxy-lyase(cyclizing) | H+ + 1-(2-carboxyphenylamino)-1-deoxyribulose 5-phosphate → H2O + CO2 + Indoleglycerol phosphate | cytosol | 4.1.1.48 | TBH_RS00305 | -
(1S,2R)-1-C-(indol-3-yl)glycerol 3-phosphate D-glyceraldehyde-3-phosphate-lyase | Indoleglycerol phosphate ⇌ Glyceraldehyde3-phosphate + indol | cytosol | 4.1.2.8, 4.2.1.20 | TBH_RS06630 and TBH_RS06625 | -
L-serine hydro-lyase (adding indole; L-tryptophan-forming) | L-Serine + indol → H2O + L-Tryptophan | cytosol | 4.2.1.122, 4.2.1.20 | TBH_RS06630 and TBH_RS06625 | -
chorismate pyruvate-lyase (amino-accepting; anthranilate-forming) | NH3 + Chorismate → H2O + Pyruvate + H+ + Anthranilate | cytosol | 4.1.3.27 | TBH_RS00290 and TBH_RS00295 | -
Chorismate pyruvatemutase | Chorismate → Prephenate | cytosol | 5.4.99.5 | - | -
Prephenate:NAD+ oxidoreductase(decarboxylating) | NAD + Prephenate → NADH + CO2 + p-hydroxyphenylpyruvate | cytosol | 1.3.1.12 | TBH_RS10970 | -
Prephenate:NADP+ oxidoreductase(decarboxylating) | NADP + Prephenate → NADPH + CO2 + p-hydroxyphenylpyruvate | cytosol | 1.3.1.13 | TBH_RS10970 | -
prephenate hydro-lyase (decarboxylating; phenylpyruvate-forming) | H+ + Prephenate → H2O + CO2 + Phenylpyruvate | cytosol | 4.2.1.51, 4.2.1.91 | TBH_RS11020 | -
L-arogenate:2-oxoglutarate aminotransferase | Oxaloacetate + Pretyrosine ⇌ L-Aspartate + Prephenate | cytosol | 2.6.1.57, 2.6.1.78 | TBH_RS10975 | -
Shikimate:NADP+ 3-oxidoreductase | NADP + Shikimate ⇌ NADPH + H+ + 3-Dehydroshikimate | cytosol | 1.1.1.25, 1.1.1.282 | TBH_RS12900 | -
Phosphoenolpyruvate:D-erythrose-4-phosphate C-(1-carboxyvinyl)transferase (phosphate hydrolysing, 2-carboxy-2-oxoethyl-forming) | H2O + Phosphoenolpyruvate + D-Erythrose4-phosphate → Phosphate + DAHP | cytosol | 2.5.1.54, 4.1.2.15 | TBH_RS01125 and TBH_RS05095 | -
2-Dehydro-3-deoxy-D-arabino-heptonate 7-phosphate phosphate-lyase (cyclyzing) | DAHP → Phosphate + 5-Dehydroquinate | cytosol | 4.2.3.4 | TBH_RS00880 | -
3-Dehydroquinate hydro-lyase | 5-Dehydroquinate → H2O + 3-Dehydroshikimate | cytosol | 4.2.1.10 | TBH_RS00060 | -

Genes: TBH_RS06630, TBH_RS06625, TBH_RS00875, TBH_RS10970, TBH_RS00880, TBH_RS00290, TBH_RS00295, TBH_RS12900, TBH_RS11020, TBH_RS11415, TBH_RS10975, TBH_RS06620, TBH_RS00300, TBH_RS10965, TBH_RS00060, TBH_RS01125, TBH_RS05095, TBH_RS00305

Subsystem: Phenylalanine, tyrosine and tryptophan biosynthesis